Context-specific HBEC model from Recon3D via FASTCORE (MSBIDynamics/HMPV-Host-VBOF), a genome-scale metabolic model of Homo sapiens: subsystems with one or two reactions

- H+ + NADH + 3-(4-Hydroxyphenyl)Pyruvate => NAD+ + 3-(4-Hydroxyphenyl)Lactate in the mitochondrion. 3- (4-Hydroxyphenyl-)Lactate Formation (EC 1.1.1.222, 1.1.1.237), no gene assigned. PMID 11583838, 12232327. IT reaction involved in formation of 4-hydroxybenzoate from tyrosine.
Subsystem: Ubiquinone synthesis

- FAD + Butanoyl Coenzyme A => Crotonoyl Coenzyme A + FADH2 in the mitochondrion. Acyl Coenzyme A Dehydrogenase (Butanoyl Coenzyme A), Mitochondrial (EC 1.3.99.2), encoded by ACAD10 or ACADSB or ACADS or ACADM or ACAD11 or ACAD8 or ACAD9. PMID 2565344. Assume NAD/NADH as acceptors Lumped long-chain acyl-CoA dehydrogenase (EC 1.3.99.13) This reaction is therefore equilivalent to trans-2-enoyl-CoA reductase (NAD) (EC 1.3.1.44)
- H2O + Crotonoyl Coenzyme A <=> (R)-3-Hydroxybutanoyl Coenzyme A in the mitochondrion. 3-Hydroxybutyryl Coenzyme A Dehydratase, Mitochondrial (EC 4.2.1.55), encoded by ECHDC2. PMID 9073515. NCD. rat gene that is homologous to the human gene encodes for this activity
Subsystem: Butanoate metabolism

- H2O + Biocytin => L-Lysine + Biotin in the extracellular. Biotinidase (Biotin), Extracellular (EC 3.5.1.12), encoded by BTD. PMID 12459313, 7509806, 8001986. Also acts on biotin esters IT
Subsystem: Biotin metabolism

- H2O + Cocaine => H+ + Benzoate + Ecgoninium Methyl Ester in the endoplasmic_reticulum. Carboxylesterase (Cocaine), Endoplasmatic Reticulum (EC 3.1.1.1), encoded by CES2. PMID 9169443.
Subsystem: Alkaloid synthesis

- Oxygen + L-Cysteine => 2 H+ + 3-Sulfino-L-Alanine in the cytoplasm. Cysteine Oxidase (EC 1.13.11.20), encoded by CDO1. PMID 14514920.
Subsystem: Taurine and hypotaurine metabolism

- H+ [cytoplasm] + Pyruvate [cytoplasm] <=> H+ [peroxisome] + Pyruvate [peroxisome]. Pyruvate Peroxisomal Transport via Proton Symport, encoded by SLC16A1 or SLC16A7. PMID 12705896, 12739169, 9786900.
Subsystem: D-alanine metabolism

- H2O + Thiamin Monophosphate => Orthophosphate + Thiamin in the cytoplasm. Thiamin Phosphatase (EC 3.1.3.2), no gene assigned. PMID 11997266, 8522961. EC 3.1.3.- NCD
Subsystem: Thiamine metabolism

- H+ + Uridine-5'-Diphosphate-Glucuronate => CO2 + Uridine-5'-Diphosphate-Alpha-D-Xylose in the Golgi. UDP-D-Glucuronate Decarboxylase, Golgi Apparatus (EC 4.1.1.35), encoded by UXS1. PMID 11877387, 4293108, 8496172.
Subsystem: Nucleotide sugar metabolism

- H+ + NADH + Lipoate <=> NAD+ + Dihydrolipoamide in the cytoplasm. Dihydrolipoyl Dehydrogenase (EC 1.8.1.4), encoded by DLD.
Subsystem: Lipoate metabolism

- Oxygen + 2 4-(N-Nitrosomethylamino)-1-(3-Pyridyl)-1-Butanone => 2 4-(Methylnitrosamino)-1-(1-Oxido-3-Pyridinyl)-1-Butanone in the cytoplasm. HMR_7062 (EC 6.1.1.12), no gene assigned.
Subsystem: Xenobiotics metabolism

- H2O + Selenomethionine <=> Ammonium + 2-Oxobutanoate + Methaneselenol in the cytoplasm. Cystathionine Gamma-Lyase (EC 4.4.1.1), encoded by CTH.
Subsystem: Selenoamino acid metabolism